One subsystem of EMBL GEMs Edwardsiella anguillarum ET080813, a genome-scale metabolic model of Edwardsiella anguillarum ET080813: 3 reactions and 3 genes.
The model file names no subsystems; reactions are grouped by the subsystem or pathway that their identifiers have in BiGG, VMH, KEGG or MetaCyc, so a group may be only a fragment of its pathway.

1. L-alanine dehydrogenase, EC 1.4.1.1
   L-Alanine + H2O + NAD+ -> H+ + NADH + Ammonium + Pyruvate  (cytosol)
   Genes: ald [WP_034164175_1]

2. Ornithine transacetylase, EC 2.3.1.35
   N2-Acetyl-L-ornithine + L-Glutamate <-> N-Acetyl-L-glutamate + Ornithine  (cytosol)
   Genes: ETEE_RS01190 [WP_034162540_1]

3. Phosphoserine:homoserine phosphotransferase
   L-Homoserine + O-Phospho-L-serine -> O-Phospho-L-homoserine + L-Serine  (cytosol)
   Genes: yrfG [WP_034163873_1]

Subsystem: Amino Acid Metabolism